Nitrogen cycle - Brucella suis bv. 2 Bs364CITA
KEGG pathway bsuc01310
Organism: Brucella suis bv. 2 Bs364CITA (Prokaryotes > Bacteria > Alphaproteobacteria > Brucella)
Derived from the reference map by orthology, which does not show that the pathway is active here.
Class: Pathway map

This map is essentially the same as map00910 Nitrogen metabolism, but an emphasis here is how chemical compounds are transformed as a biogeochemical cycle and how different microorganisms are involved in specific transformation processes represented by KEGG module M numbers. They include: nitrogen fixation of converting atmospheric nitrogen to ammonia by diazotrophs, such as Rhizobium and Klebsiella, nitrification or oxidation of ammonia to nitrite and nitrate by denitrifying bacteria, such as Nitrosospira, denitrification or reduction of nitrate ultimately to molecular nitrogen by denitrifying bacteria, such as Pseudomonas, dissimilatory nitrate reduction from nitrate to ammonia by many bacteria including Enterobacteria, and annamox or anaerobic ammonium oxidation for conversion of nitrite and ammonium ion directly to molecular nitrogen by certain Planctomycetota. In the nitrogen cycle, eukaryotes are involved only in the energy-consuming assimilatory nitrate reduction. More details of organism groups responsible for each transformation step can be viewed from Taxonomy mapping.

Denitrification, nitrate => nitrogen (module M00529, complete in this genome)
(1) Nitrate => Nitrite. Nitrite + Acceptor + H2O <=> Nitrate + Reduced acceptor (R00798, EC 1.7.99.-). Catalysed by nitrate reductase / nitrite oxidoreductase, alpha subunit: BSSP2_II0268; nitrate reductase / nitrite oxidoreductase, beta subunit: narH (BSSP2_II0267); nitrate reductase gamma subunit: BSSP2_II0265.
(2) Nitrite => Nitric oxide. Nitric oxide + H2O + Ferricytochrome c <=> Nitrite + Ferrocytochrome c + H+ (R00783, EC 1.7.2.1). Catalysed by nitrite reductase (NO-forming): nirK (BSSP2_II0227). Alternatively: Nitric oxide + H2O + Oxidized azurin <=> Nitrite + Reduced azurin + H+ (R00785, EC 1.7.2.1). Catalysed by nitrite reductase (NO-forming): nirK.
(3) Nitric oxide => Nitrous oxide. 2 Nitric oxide + 2 Ferrocytochrome c + 2 H+ <=> Nitrous oxide + 2 Ferricytochrome c + H2O (R00294, EC 1.7.2.5). Catalysed by nitric oxide reductase subunit C: BSSP2_II0216; nitric oxide reductase subunit B: BSSP2_II0217.
(4) Nitrous oxide => Nitrogen. Nitrogen + 2 Ferricytochrome c + H2O <=> Nitrous oxide + 2 Ferrocytochrome c + 2 H+ (R02804, EC 1.7.2.4). Catalysed by nitrous-oxide reductase: BSSP2_II0244.

Further reactions
* Nitrate => Nitrite. Nitrate + Hydroquinone <=> Nitrite + Quinone + H2O (R09497, EC 1.7.5.1). Catalysed by nitrate reductase / nitrite oxidoreductase, alpha subunit: BSSP2_II0268; nitrate reductase / nitrite oxidoreductase, beta subunit: narH; nitrate reductase gamma subunit: BSSP2_II0265.

Modules complete in this genome
* Denitrification, nitrate => nitrogen (M00529)
